One subsystem of JX_bin_40_pep (JianfengLiu1/Biohydrogen_GEMs_iMeta), a genome-scale metabolic model of an organism or community that the file does not name: 12 reactions and 3 genes.
The model file names no subsystems; reactions are grouped by the subsystem or pathway that their identifiers have in BiGG, VMH, KEGG or MetaCyc, so a group may be only a fragment of its pathway.

1. Adenosylhomocysteinase, EC 3.3.1.1
   S-Adenosyl-L-homocysteine + H2O <-> Adenosine + L-Homocysteine  (cytosol)

2. HCYSS2
   Acetate + H+ + L-Homocysteine + Sulfite + Oxidized thioredoxin -> O Acetyl L homoserine + Reduced thioredoxin + Thiosulfate  (cytosol)

3. O acetylhomoserine  thiol  lyase, EC 2.5.1.49
   O Acetyl L homoserine + Methanethiol -> Acetate + H+ + L-Methionine  (cytosol)
   Genes: JX_bin_40_GM000558

4. Methionine adenosyltransferase, EC 2.5.1.6
   ATP + H2O + L-Methionine -> S-Adenosyl-L-methionine + Phosphate + Diphosphate  (cytosol)

5. Methionine oxidation (spontaneous)
   Hydrogen peroxide + L-Methionine -> H2O + L-Methionine Sulfoxide  (cytosol)
   Genes: none (spontaneous)

6. L-methionine-S-oxide reductase, EC 1.8.4.13, 1.8.4.14
   L-Methionine Sulfoxide + Reduced thioredoxin -> H2O + L-Methionine + Oxidized thioredoxin  (cytosol)
   Genes: JX_bin_40_GM000996

7. Methionine oxidation 2 (spontaneous)
   Hydrogen peroxide + L-Methionine -> H2O + L-methionine-R-sulfoxide  (cytosol)
   Genes: none (spontaneous)

8. L-methionine-R-sulfoxide reductase, EC 1.8.4.14
   L-methionine-R-sulfoxide + Reduced thioredoxin -> H2O + L-Methionine + Oxidized thioredoxin  (cytosol)
   Genes: JX_bin_40_GM000996

9. O acetylhomoserine  thiol  lyase, EC 2.5.1.49
   O Acetyl L homoserine + Hydrogen sulfide -> Acetate + H+ + L-Homocysteine  (cytosol)
   Genes: JX_bin_40_GM000558

10. Homoserine O-succinyltransferase, EC 2.3.1.46
   L-Homoserine + Succinyl-CoA -> CoA + O-Succinyl-L-homoserine  (cytosol)

11. O-succinylhomoserine lyase (L-cysteine), EC 2.5.1.48
   L-Cysteine + O-Succinyl-L-homoserine -> L-Cystathionine + H+ + Succinate  (cytosol)
   Genes: JX_bin_40_GM000558

12. Cystathionine b-lyase, EC 4.4.1.8
   L-Cystathionine + H2O -> L-Homocysteine + Ammonium + Pyruvate  (cytosol)
   Genes: JX_bin_40_GM000520

Subsystem: Methionine Metabolism